A KEGG organism pathway
Organism: Burkholderia sp. THE68 (Prokaryotes > Bacteria > Betaproteobacteria > Burkholderia)
The steps and any description are KEGG's general ones. This genome's genes are matched to them by orthology.
Only part of this genome's gene assignments is listed here.

[Reaction sequence 1]
1) UMP <=> UDP. ATP + UMP <=> ADP + UDP (R00158, EC 2.7.4.22). Catalysed by uridylate kinase: pyrH (BTHE68_10650).
2) UDP <=> UTP. ATP + UDP <=> ADP + UTP (R00156, EC 2.7.4.6). Catalysed by nucleoside-diphosphate kinase: ndk (BTHE68_14300).
3) UTP => CTP. ATP + UTP + Ammonia <=> ADP + Orthophosphate + CTP (R00571, EC 6.3.4.2). Catalysed by CTP synthase: pyrG (BTHE68_16390). Alternatively: ATP + UTP + L-Glutamine + H2O <=> ADP + Orthophosphate + CTP + L-Glutamate (R00573, EC 6.3.4.2). Catalysed by CTP synthase: pyrG.
4) CTP <=> CDP. ATP + CDP <=> ADP + CTP (R00570, EC 2.7.4.6). Catalysed by nucleoside-diphosphate kinase: ndk.

[Reaction sequence 2 (genes listed for only part of it)]
1) UDP => dUDP. dUDP + Thioredoxin disulfide + H2O <=> Thioredoxin + UDP (R02018, EC 1.17.4.1). Catalysed by ribonucleoside-diphosphate reductase beta chain: nrdB (BTHE68_21420).
2) dUDP <=> dUTP. ATP + dUDP <=> ADP + dUTP (R02331, EC 2.7.4.6). Catalysed by nucleoside-diphosphate kinase: ndk.
3) dUTP => dUMP. dUTP + H2O <=> dUMP + Diphosphate (R02100, EC 3.6.1.23). Catalysed by dUTP diphosphatase: dut (BTHE68_05410).
4) dUMP => dTMP. dUMP + 5,10-Methylenetetrahydrofolate <=> Dihydrofolate + dTMP (R02101, EC 2.1.1.45). Catalysed by thymidylate synthase: thyA (BTHE68_18310).
5) dTMP => dTDP. Reaction R02094.
6) dTDP <=> dTTP. ATP + dTDP <=> ADP + dTTP (R02093, EC 2.7.4.6). Catalysed by nucleoside-diphosphate kinase: ndk.

[Reaction sequence 3]
1) L-Glutamine => Carbamoyl phosphate. 2 ATP + L-Glutamine + HCO3- + H2O <=> 2 ADP + Orthophosphate + L-Glutamate + Carbamoyl phosphate (R00575, EC 6.3.5.5). Catalysed by carbamoyl-phosphate synthase large subunit: carB (BTHE68_17470); carbamoyl-phosphate synthase small subunit: carA (BTHE68_17480).
2) Carbamoyl phosphate => N-Carbamoyl-L-aspartate. Carbamoyl phosphate + L-Aspartate <=> Orthophosphate + N-Carbamoyl-L-aspartate (R01397, EC 2.1.3.2). Catalysed by aspartate carbamoyltransferase catalytic subunit: pyrB_1 (BTHE68_19810), pyrB_2 (BTHE68_30230).
3) N-Carbamoyl-L-aspartate <=> (S)-Dihydroorotate. (S)-Dihydroorotate + H2O <=> N-Carbamoyl-L-aspartate (R01993, EC 3.5.2.3). Catalysed by dihydroorotase: pyrC (BTHE68_03090), pyrC' (BTHE68_19800).
4) (S)-Dihydroorotate <=> Orotate. (S)-Dihydroorotate + Quinone <=> Orotate + Hydroquinone (R01868, EC 1.3.5.2). Catalysed by dihydroorotate dehydrogenase: pyrD (BTHE68_14680).
5) Orotate + 5-Phospho-alpha-D-ribose 1-diphosphate <=> Orotidine 5'-phosphate. Orotidine 5'-phosphate + Diphosphate <=> Orotate + 5-Phospho-alpha-D-ribose 1-diphosphate (R01870, EC 2.4.2.10). Catalysed by orotate phosphoribosyltransferase: pyrE (BTHE68_23700).
6) Orotidine 5'-phosphate => UMP. Orotidine 5'-phosphate <=> UMP + CO2 (R00965, EC 4.1.1.23). Catalysed by orotidine-5'-phosphate decarboxylase: pyrF (BTHE68_21150).

[Reaction sequence 4]
1) ADP => dADP. dADP + Thioredoxin disulfide + H2O <=> Thioredoxin + ADP (R02017, EC 1.17.4.1). Catalysed by ribonucleoside-diphosphate reductase beta chain: nrdB.
2) dADP => dATP. ATP + dADP <=> ADP + dATP (R01137, EC 2.7.4.6). Catalysed by nucleoside-diphosphate kinase: ndk.
3) New starting compound: GDP => dGDP. dGDP + Thioredoxin disulfide + H2O <=> GDP + Thioredoxin (R02019, EC 1.17.4.1). Catalysed by ribonucleoside-diphosphate reductase beta chain: nrdB.
4) dGDP => dGTP. ATP + dGDP <=> ADP + dGTP (R01857, EC 2.7.4.6). Catalysed by nucleoside-diphosphate kinase: ndk.
5) New starting compound: CDP => dCDP. dCDP + Thioredoxin disulfide + H2O <=> Thioredoxin + CDP (R02024, EC 1.17.4.1). Catalysed by ribonucleoside-diphosphate reductase beta chain: nrdB.
6) dCDP <=> dCTP. ATP + dCDP <=> ADP + dCTP (R02326, EC 2.7.4.6). Catalysed by nucleoside-diphosphate kinase: ndk.
7) New starting compound: UDP => dUDP. Reaction R02018 (nrdB), as in step 1 of reaction sequence 2.
8) dUDP <=> dUTP. Reaction R02331 (ndk), as in step 2 of reaction sequence 2.

[Further reactions]
- Uracil <=> 5,6-Dihydrouracil. 5,6-Dihydrouracil + NAD+ <=> Uracil + NADH + H+ (R00977, EC 1.3.1.1). Catalysed by dihydropyrimidine dehydrogenase (NAD+) subunit PreT: gltB2 (BTHE68_30130).
- Thymine <=> (R)-5,6-Dihydrothymine. (R)-5,6-Dihydrothymine + NAD+ <=> Thymine + NADH + H+ (R11026, EC 1.3.1.1). Catalysed by dihydropyrimidine dehydrogenase (NAD+) subunit PreT: gltB2.
- Uracil => (Z)-3-Ureidoacrylate peracid. Uracil + Reduced FMN + Oxygen <=> (Z)-3-Ureidoacrylate peracid + FMN (R09936, EC 1.14.99.46). Catalysed by flavin reductase: rutF_1 (BTHE68_40880), rutF_2 (BTHE68_42700), BTHE68_47150.
- Uracil => UMP. UMP + Diphosphate <=> Uracil + 5-Phospho-alpha-D-ribose 1-diphosphate (R00966, EC 2.4.2.9). Catalysed by uracil phosphoribosyltransferase: upp (BTHE68_08430); pyrimidine operon attenuation protein / uracil phosphoribosyltransferase: pyrR (BTHE68_19820).
- UMP => Uridine. UMP + H2O <=> Uridine + Orthophosphate (R00963, EC 3.1.3.5). Catalysed by 5'/3'-nucleotidase: surE_1 (BTHE68_14370), surE_2 (BTHE68_14920).
- Uracil <=> Pseudouridine 5'-phosphate. Uracil + D-Ribose 5-phosphate <=> Pseudouridine 5'-phosphate + H2O (R01055, EC 4.2.1.70). Catalysed by pseudouridylate synthase: psuG (BTHE68_49600).
- dUMP => Deoxyuridine. dUMP + H2O <=> Deoxyuridine + Orthophosphate (R02102, EC 3.1.3.5). Catalysed by 5'/3'-nucleotidase: surE_1, surE_2.
- dTMP => Thymidine. dTMP + H2O <=> Thymidine + Orthophosphate (R01569, EC 3.1.3.5). Catalysed by 5'/3'-nucleotidase: surE_1, surE_2.
- Cytosine => Uracil. Cytosine + H2O <=> Uracil + Ammonia (R00974, EC 3.5.4.1). Catalysed by cytosine/creatinine deaminase: codA1 (BTHE68_09030).
- CMP => Cytidine. CMP + H2O <=> Cytidine + Orthophosphate (R00511, EC 3.1.3.5). Catalysed by 5'/3'-nucleotidase: surE_1, surE_2.
- CMP <=> CDP. ATP + CMP <=> ADP + CDP (R00512, EC 2.7.4.25). Catalysed by CMP/dCMP kinase: cmk (BTHE68_18690).
- dCMP => Deoxycytidine. dCMP + H2O <=> Deoxycytidine + Orthophosphate (R01664, EC 3.1.3.5). Catalysed by 5'/3'-nucleotidase: surE_1, surE_2.
- dCMP <=> dCDP. ATP + dCMP <=> ADP + dCDP (R01665, EC 2.7.4.25). Catalysed by CMP/dCMP kinase: cmk.
- 2'-Deoxy-5-hydroxymethylcytidine-5'-diphosphate => 2'-Deoxy-5-hydroxymethylcytidine-5'-triphosphate. 2'-Deoxy-5-hydroxymethylcytidine-5'-diphosphate + ATP <=> 2'-Deoxy-5-hydroxymethylcytidine-5'-triphosphate + ADP (R00139, EC 2.7.4.6). Catalysed by nucleoside-diphosphate kinase: ndk.
- dCTP => dUTP. dCTP + H2O <=> dUTP + Ammonia (R02325, EC 3.5.4.13). Catalysed by dCTP deaminase: dcd (BTHE68_06240).
- 5-Methylcytosine => Thymine. 5-Methylcytosine + H2O <=> Thymine + Ammonia (R01411, EC 3.5.4.1). Catalysed by cytosine/creatinine deaminase: codA1.
- 3'-UMP => Uridine. 3'-UMP + H2O <=> Uridine + Orthophosphate (R01877, EC 3.1.3.6). Catalysed by 5'/3'-nucleotidase: surE_1, surE_2.
- 3'-CMP => Cytidine. 3'-CMP + H2O <=> Cytidine + Orthophosphate (R02370, EC 3.1.3.6). Catalysed by 5'/3'-nucleotidase: surE_1, surE_2.

Name of this pathway: Pyrimidine metabolism - Burkholderia sp. THE68
KEGG pathway burt00240
Class: Metabolism > Nucleotide metabolism

[Modules complete in this genome]
- Pyrimidine degradation, uracil => beta-alanine, thymine => 3-aminoisobutanoate (M00046)
- Pyrimidine ribonucleotide biosynthesis, UMP => UDP/UTP,CDP/CTP (M00052)
- Pyrimidine deoxyribonucleotide biosynthesis, UDP => dTTP (M00938)
